566.7 (emmamglass/ProbioticsAndWomensHealth): Pentose and glucuronate interconversions
Organism: Pseudescherichia vulneris
25 reactions and 32 genes.
The model file names no subsystems; reactions are grouped by the subsystem or pathway that their identifiers have in BiGG, VMH, KEGG or MetaCyc, so a group may be only a fragment of its pathway.
Gene identifiers with a prefix, such as kot:EH164_08085, appear to be sequence matches in KEGG and can belong to other species.

reaction | equation | compartment | EC | gene rule | PMID
GALU | UTP + Glucose-1-phosphate ⇌ PPi + UDP-glucose | cytosol | 2.7.7.9 | kot:EH164_08085 or lef:LJPFL01_2349 | -
D-mannonate hydro-lyase | D-Mannonate → 2-keto-3-deoxygluconate + H2O | cytosol | 4.2.1.8 | sgl:SG1838 or ege:EM595_1474 or csz:CSSP291_08550 or elg:BH714_06365 or kor:AWR26_08405 | -
2-Dehydro-3-deoxy-D-gluconate:NAD+ 5-oxidoreductase | NAD + 2-keto-3-deoxygluconate ⇌ 2,5-Diketo-3-deoxy-D-gluconate + NADH + H+ | cytosol | 1.1.1.125, 1.1.1.127 | caf:AL524_07570 | -
5-Dehydro-4-deoxy-D-glucuronate ketol-isomerase | 5-Dehydro-4-deoxy-D-glucuronate ⇌ 2,5-Diketo-3-deoxy-D-gluconate | cytosol | 5.3.1.17 | ecle:ECNIH2_18590 | -
4-(4-Deoxy-Alpha-D-Galact-4-Enuronosyl)-D-Galacturonate Lyase | 4-(4-Deoxy-alpha-D-gluc-4-enuronosyl)-D-galacturonate → 2 5-Dehydro-4-deoxy-D-glucuronate | cytosol | 4.2.2.6 | kor:AWR26_04470 or lei:C2U54_00460 | -
D-Altronate Hydro-Lyase (2-Dehydro-3-Deoxy-D-Gluconate-Forming) | D-Altronate → H2O + 2-keto-3-deoxygluconate | cytosol | 4.2.1.7 | enr:H650_12090 | -
Atp:L-Xylulose 1-Phosphotransferase | L-Lyxulose + ATP ⇌ ADP + H+ + L-Xylulose 1-phosphate | cytosol | 2.7.1.5 | cro:ROD_38471 | -
L-Xylulose 1-Phosphate Glycolaldehyde-Lyase (Glycerone-Phosphate-Forming) | L-Xylulose 1-phosphate ⇌ Glycerone-phosphate + Glycolaldehyde | cytosol | 4.1.2.19 | lew:DAI21_04790 | -
D-Mannonate:NAD+ 5-oxidoreductase | D-Mannonate + NAD ⇌ D-Fructuronate + NADH + H+ | cytosol | 1.1.1.57 | enr:H650_03510 or kox:KOX_25840 | -
D-glucuronate aldose-ketose-isomerase | beta-D-Glucuronic acid ⇌ D-Fructuronate | cytosol | 5.3.1.12 | cfq:C2U38_22385 | -
D-arabinitol:NAD 4-oxidoreductase | D-Lyxitol + NAD ⇌ NADH + H+ + D-Lyxulose | cytosol | 1.1.1.11 | psts:E05_23030 | -
Xylulokinase | D-Lyxulose + ATP ⇌ ADP + H+ + D-Xylulose5-phosphate | cytosol | 2.7.1.17 | ebf:D782_0163 | -
L-ribulose-5-phosphate 4-epimerase | L-ribulose-5-phosphate ⇌ D-Xylulose5-phosphate | cytosol | 5.1.3.4 | eco:b0061 or lea:GNG26_01935 | -
D-Lyxose aldose-ketose-isomerase | D-Lyxulose ⇌ alpha-D-Lyxose | cytosol | 5.3.1.15 | ecli:ECNIH5_01890 | -
D-xylose aldose-ketose-isomerase | alpha-D-Xylose ⇌ D-Lyxulose | cytosol | 5.3.1.5 | leh:C3F35_10885 | -
L-Arabinose aldose-ketose-isomerase | alpha-L-Arabinose ⇌ L-Ribulose | cytosol | 5.3.1.4 | laz:A8A57_03515 | -
ATP:L-ribulose 5-phosphotransferase | ATP + L-Ribulose ⇌ L-ribulose-5-phosphate + ADP + H+ | cytosol | 2.7.1.16 | mety:MRY16398_47600 | -
Ribulose Phosphate 3 Epimerase | L-ribulose-5-phosphate ⇌ L-Xylulose 5-phosphate | cytosol | 5.-.-.-, 5.1.3.1, 5.1.3.22 | eclx:LI66_02210 | -
2,5-dioxopentanoate:NADP+ 5-oxidoreductase | 2,5-Dioxopentanoate + H2O + NADP ⇌ NADPH + 2-Oxoglutarate + 2 H+ | cytosol | 1.2.1.26, 1.2.1.3 | sld:T261_0279 | -
ATP:D-ribulose 5-phosphotransferase | alpha-D-Ribulose + ATP ⇌ ADP + H+ + D-Ribulose5-phosphate | cytosol | 2.7.1.16 | bbar:RHAL1_01236 or mety:MRY16398_47600 | -
D-Altronate:NAD+ 3-oxidoreductase | NAD + D-Altronate ⇌ D-Tagaturonate + NADH + H+ | cytosol | 1.1.1.58 | eas:Entas_2160 or sbu:SpiBuddy_3010 | -
D-Galacturonate aldose-ketose-isomerase | galacturonate ⇌ D-Tagaturonate | cytosol | 5.3.1.12 | cfq:C2U38_22385 | -
3-dehydro-L-gulonate-6-phosphate carboxy-lyase | 3-keto-L-gulonate-6-phosphate + H+ → CO2 + L-Xylulose 5-phosphate | cytosol | 4.1.1.85 | enc:ECL_00590 | -
D-xylose:NADP+ 1-oxidoreductase | beta-D-Xylose + NADP ⇌ D-Xylonolactone + NADPH + H+ | cytosol | 1.1.1.179 | atm:ANT_01810 | -
D-xylose:NAD+ 1-oxidoreductase | NAD + beta-D-Xylose ⇌ NADH + H+ + D-Xylonolactone | cytosol | 1.1.1.121 | atm:ANT_01810 | -

Genes: eco:b0061, lea:GNG26_01935, kot:EH164_08085, lef:LJPFL01_2349, sgl:SG1838, ege:EM595_1474, csz:CSSP291_08550, elg:BH714_06365, kor:AWR26_08405, ebf:D782_0163, kor:AWR26_04470, lei:C2U54_00460, lew:DAI21_04790, enr:H650_12090, eclx:LI66_02210, ecli:ECNIH5_01890, cro:ROD_38471, enr:H650_03510, kox:KOX_25840, psts:E05_23030, caf:AL524_07570, laz:A8A57_03515, sld:T261_0279, bbar:RHAL1_01236, mety:MRY16398_47600, ecle:ECNIH2_18590, eas:Entas_2160, sbu:SpiBuddy_3010, leh:C3F35_10885, enc:ECL_00590, atm:ANT_01810, cfq:C2U38_22385